One subsystem of SRR9205841.asm1 (Gibbons-Lab/2021_microbiome_course_data), a genome-scale metabolic model of an organism or community that the file does not name: 3 reactions and 6 genes.
The model file names no subsystems; reactions are grouped by the subsystem or pathway that their identifiers have in BiGG, VMH, KEGG or MetaCyc, so a group may be only a fragment of its pathway.

- L-Aspartate + NAD+ => 2 H+ + Iminoaspartate + NADH in the cytosol. L-aspartate oxidase (EC 1.4.1.21), encoded by k141_354_31 or k141_372_96 or k141_38_26.
- L-Aspartate + NADP+ => 2 H+ + Iminoaspartate + NADPH in the cytosol. L-aspartate oxidase (EC 1.4.1.21), encoded by k141_354_31 or k141_372_96.
- H+ + Nicotinate + 5-Phospho-alpha-D-ribose 1-diphosphate <=> Nicotinate D-ribonucleotide + Diphosphate in the cytosol. NAPRTase (rev) (EC 2.4.2.11), encoded by k141_467_169 or k141_530_10 or k141_85_33.

Genes: k141_354_31, k141_372_96, k141_38_26, k141_467_169, k141_530_10, k141_85_33

Subsystem: Nicotinate and nicotinamide metabolism